Organism: Bos taurus
Category: Metabolic

Description
A triglyceride (TG, triacylglycerol, TAG, or triacylglyceride) is an ester derived from glycerol and three fatty acids. Triglycerides are the main constituents of body fat in humans and other animals, as well as vegetable fat. They are also present in the blood to enable the bidirectional transference of adipose fat and blood glucose from the liver, and are a major component of human skin oils (Wikipedia). De novo biosynthesis of triglycerides is also known as the phosphatidic acid pathway, and it is mainly associated with the liver and adipose tissue. All membrane-localized enzymes are coloured dark green in the image. First, dihydroxyacetone phosphate (or glycerone phosphate) from glycolysis is used by the cytosolic enzyme glycerol-3-phosphate dehydrogenase [NAD(+)] to synthesize sn-glycerol 3-phosphate. Second, the mitochondrial outer membrane enzyme glycerol-3-phosphate acyltransferase esterifies an acyl-group to the sn-1 position of sn-glycerol 3-phosphate to form 1-acyl-sn-glycerol 3-phosphate (lysophosphatidic acid or LPA). The next three steps are localized to the endoplasmic reticulum membrane. The enzyme 1-acyl-sn-glycerol-3-phosphate acyltransferase converts LPA into phosphatidic acid (1,2-diacyl-sn-glycerol 3-phosphate) by esterifying an acyl-group to the sn-2 position of the glycerol backbone. Next, magnesium-dependent phosphatidate phosphatase catalyzes the conversion of phosphatidic acid into diacylglycerol. Last, the enzyme diacylglycerol O-acyltransferase synthesizes triacylglycerol from diacylglycerol and a fatty acyl-CoA.

Reactions and transport
1. NADH + Dihydroxyacetone phosphate + Hydrogen Ion => NAD + Glycerol 3-phosphate; enzyme: Glycerol-3-phosphate dehydrogenase [NAD(+)], cytoplasmic (GPD1)
2. gamma-Linolenoyl-CoA + Glycerol 3-phosphate => Coenzyme A + LPA(18:3(6Z,9Z,12Z)/0:0); enzyme: Dihydroxyacetone phosphate acyltransferase (GNPAT)
3. Transport: LPA(18:3(6Z,9Z,12Z)/0:0) [Mitochondrial Outer Membrane] => LPA(18:3(6Z,9Z,12Z)/0:0) [Endoplasmic Reticulum Membrane]
4. Eicosanoyl-CoA + LPA(18:3(6Z,9Z,12Z)/0:0) => Coenzyme A + PA(18:3(6Z,9Z,12Z)/20:0); enzyme: 1-acyl-sn-glycerol-3-phosphate acyltransferase alpha (AGPAT1)
5. Water + PA(18:3(6Z,9Z,12Z)/20:0) => DG(18:3(6Z,9Z,12Z)/20:0/0:0) + Phosphate; enzyme: Lipin 1 (LPIN1)
6. Eicosanoyl-CoA + DG(18:3(6Z,9Z,12Z)/20:0/0:0) => Coenzyme A + TG(18:3(6Z,9Z,12Z)/20:0/20:0); enzyme: Diacylglycerol O-acyltransferase 1 (DGAT1)

Linked pathways
Glycolysis via Dihydroxyacetone phosphate

Proteins
Glycerol-3-phosphate dehydrogenase [NAD(+)], cytoplasmic (GPD1, Q5EA88); Dihydroxyacetone phosphate acyltransferase (GNPAT, A4IF87); Lipin 1 (LPIN1, E1BPE8); Diacylglycerol O-acyltransferase 1 (DGAT1, Q8MK44); 1-acyl-sn-glycerol-3-phosphate acyltransferase alpha (AGPAT1, Q95JH2)

Metabolites
Coenzyme A; DG(18:3(6Z,9Z,12Z)/20:0/0:0); Dihydroxyacetone phosphate; Eicosanoyl-CoA; Glycerol 3-phosphate; Hydrogen Ion; LPA(18:3(6Z,9Z,12Z)/0:0); NAD; NADH; PA(18:3(6Z,9Z,12Z)/20:0); Phosphate; TG(18:3(6Z,9Z,12Z)/20:0/20:0); Water; gamma-Linolenoyl-CoA

Pathway: De Novo Triacylglycerol Biosynthesis TG(18:3(6Z,9Z,12Z)/20:0/20:0) (SMP0075668, PW076684)